Reactions with no subsystem in an organism or community that the file does not name (part 91 of 106)
Subsystem of modelKMX_Humantransferin (edkerk/pcSecYeastSpecies), a genome-scale metabolic model of an organism or community that the file does not name. It holds 17128 reactions and 738 genes.

15710. r_KLMA_80361_peptide_translation
   647 ATP + 1294 H2O + 647 GTP + 21 Val-tRNA(Val) + 30 Ile-tRNA(Ile) + 33 Leu-tRNA(Leu) + 9 Met-tRNA(Met) + 6 Cys-tRNA(Cys) + 12 His-tRNA(His) + 7 Tyr-tRNA(Tyr) + 31 Ala-tRNA(Ala) + 17 Asn-tRNA(Asn) + 11 Gln-tRNA(Gln) + 17 Gly-tRNA(Gly) + 15 Lys-tRNA(Lys) + 7 Phe-tRNA(Phe) + 10 Pro-tRNA(Pro) + 22 Ser-tRNA(Ser) + 20 Thr-tRNA(Thr) + 22 Asp-tRNA(Asp) + 15 s_0428 + 18 s_0748 => 1294 H+ + 647 ADP + 1294 phosphate + 647 GDP + 21 tRNA(Val), cytoplasmic + 30 tRNA(Ile), cytoplasmic + 33 tRNA(Leu), cytoplasmic + 9 tRNA(Met), cytoplasmic + 6 tRNA(Cys), cytoplasmic + 12 tRNA(His), cytoplasmic + 7 tRNA(Tyr), cytoplasmic + 31 tRNA(Ala), cytoplasmic + 17 tRNA(Asn), cytoplasmic + 11 tRNA(Gln), cytoplasmic + 17 tRNA(Gly), cytoplasmic + 15 tRNA(Lys), cytoplasmic + 7 tRNA(Phe), cytoplasmic + 10 tRNA(Pro), cytoplasmic + 22 tRNA(Ser), cytoplasmic + 20 tRNA(Thr), cytoplasmic + 22 tRNA(Asp), cytoplasmic + KLMA 80361 peptide + 15 s_1583 + 18 s_1591  (cytoplasm)

15711. r_KLMA_80367_peptide_translation
   1303 ATP + 2606 H2O + 1303 GTP + 44 Val-tRNA(Val) + 38 Ile-tRNA(Ile) + 47 Leu-tRNA(Leu) + Trp-tRNA(Trp) + 7 Met-tRNA(Met) + 2 Cys-tRNA(Cys) + 5 His-tRNA(His) + 12 Tyr-tRNA(Tyr) + 65 Ala-tRNA(Ala) + 32 Asn-tRNA(Asn) + 18 Gln-tRNA(Gln) + 55 Gly-tRNA(Gly) + 50 Lys-tRNA(Lys) + 28 Phe-tRNA(Phe) + 28 Pro-tRNA(Pro) + 42 Ser-tRNA(Ser) + 49 Thr-tRNA(Thr) + 45 Asp-tRNA(Asp) + 29 s_0428 + 54 s_0748 => 2606 H+ + 1303 ADP + 2606 phosphate + 1303 GDP + 44 tRNA(Val), cytoplasmic + 38 tRNA(Ile), cytoplasmic + 47 tRNA(Leu), cytoplasmic + tRNA(Trp), cytoplasmic + 7 tRNA(Met), cytoplasmic + 2 tRNA(Cys), cytoplasmic + 5 tRNA(His), cytoplasmic + 12 tRNA(Tyr), cytoplasmic + 65 tRNA(Ala), cytoplasmic + 32 tRNA(Asn), cytoplasmic + 18 tRNA(Gln), cytoplasmic + 55 tRNA(Gly), cytoplasmic + 50 tRNA(Lys), cytoplasmic + 28 tRNA(Phe), cytoplasmic + 28 tRNA(Pro), cytoplasmic + 42 tRNA(Ser), cytoplasmic + 49 tRNA(Thr), cytoplasmic + 45 tRNA(Asp), cytoplasmic + KLMA 80367 peptide + 29 s_1583 + 54 s_1591  (cytoplasm)

15712. r_KLMA_80369_peptide_translation
   2149 ATP + 4298 H2O + 2149 GTP + 83 Val-tRNA(Val) + 71 Ile-tRNA(Ile) + 97 Leu-tRNA(Leu) + 22 Trp-tRNA(Trp) + 17 Met-tRNA(Met) + 11 Cys-tRNA(Cys) + 21 His-tRNA(His) + 49 Tyr-tRNA(Tyr) + 57 Ala-tRNA(Ala) + 45 Asn-tRNA(Asn) + 20 Gln-tRNA(Gln) + 54 Gly-tRNA(Gly) + 95 Lys-tRNA(Lys) + 50 Phe-tRNA(Phe) + 52 Pro-tRNA(Pro) + 61 Ser-tRNA(Ser) + 63 Thr-tRNA(Thr) + 75 Asp-tRNA(Asp) + 46 s_0428 + 85 s_0748 => 4298 H+ + 2149 ADP + 4298 phosphate + 2149 GDP + 83 tRNA(Val), cytoplasmic + 71 tRNA(Ile), cytoplasmic + 97 tRNA(Leu), cytoplasmic + 22 tRNA(Trp), cytoplasmic + 17 tRNA(Met), cytoplasmic + 11 tRNA(Cys), cytoplasmic + 21 tRNA(His), cytoplasmic + 49 tRNA(Tyr), cytoplasmic + 57 tRNA(Ala), cytoplasmic + 45 tRNA(Asn), cytoplasmic + 20 tRNA(Gln), cytoplasmic + 54 tRNA(Gly), cytoplasmic + 95 tRNA(Lys), cytoplasmic + 50 tRNA(Phe), cytoplasmic + 52 tRNA(Pro), cytoplasmic + 61 tRNA(Ser), cytoplasmic + 63 tRNA(Thr), cytoplasmic + 75 tRNA(Asp), cytoplasmic + KLMA 80369 peptide + 46 s_1583 + 85 s_1591  (cytoplasm)

15713. r_KLMA_80375_peptide_translation
   1081 ATP + 2162 H2O + 1081 GTP + 25 Val-tRNA(Val) + 36 Ile-tRNA(Ile) + 71 Leu-tRNA(Leu) + 3 Trp-tRNA(Trp) + 10 Met-tRNA(Met) + 6 Cys-tRNA(Cys) + 13 His-tRNA(His) + 22 Tyr-tRNA(Tyr) + 20 Ala-tRNA(Ala) + 44 Asn-tRNA(Asn) + 21 Gln-tRNA(Gln) + 21 Gly-tRNA(Gly) + 46 Lys-tRNA(Lys) + 21 Phe-tRNA(Phe) + 23 Pro-tRNA(Pro) + 38 Ser-tRNA(Ser) + 28 Thr-tRNA(Thr) + 38 Asp-tRNA(Asp) + 22 s_0428 + 32 s_0748 => 2162 H+ + 1081 ADP + 2162 phosphate + 1081 GDP + 25 tRNA(Val), cytoplasmic + 36 tRNA(Ile), cytoplasmic + 71 tRNA(Leu), cytoplasmic + 3 tRNA(Trp), cytoplasmic + 10 tRNA(Met), cytoplasmic + 6 tRNA(Cys), cytoplasmic + 13 tRNA(His), cytoplasmic + 22 tRNA(Tyr), cytoplasmic + 20 tRNA(Ala), cytoplasmic + 44 tRNA(Asn), cytoplasmic + 21 tRNA(Gln), cytoplasmic + 21 tRNA(Gly), cytoplasmic + 46 tRNA(Lys), cytoplasmic + 21 tRNA(Phe), cytoplasmic + 23 tRNA(Pro), cytoplasmic + 38 tRNA(Ser), cytoplasmic + 28 tRNA(Thr), cytoplasmic + 38 tRNA(Asp), cytoplasmic + KLMA 80375 peptide + 22 s_1583 + 32 s_1591  (cytoplasm)

15714. r_KLMA_80379_peptide_translation
   941 ATP + 1882 H2O + 941 GTP + 48 Val-tRNA(Val) + 29 Ile-tRNA(Ile) + 56 Leu-tRNA(Leu) + 13 Trp-tRNA(Trp) + 17 Met-tRNA(Met) + 8 Cys-tRNA(Cys) + 10 His-tRNA(His) + 26 Tyr-tRNA(Tyr) + 34 Ala-tRNA(Ala) + 19 Asn-tRNA(Asn) + 15 Gln-tRNA(Gln) + 13 Gly-tRNA(Gly) + 21 Lys-tRNA(Lys) + 28 Phe-tRNA(Phe) + 25 Pro-tRNA(Pro) + 31 Ser-tRNA(Ser) + 26 Thr-tRNA(Thr) + 13 Asp-tRNA(Asp) + 17 s_0428 + 21 s_0748 => 1882 H+ + 941 ADP + 1882 phosphate + 941 GDP + 48 tRNA(Val), cytoplasmic + 29 tRNA(Ile), cytoplasmic + 56 tRNA(Leu), cytoplasmic + 13 tRNA(Trp), cytoplasmic + 17 tRNA(Met), cytoplasmic + 8 tRNA(Cys), cytoplasmic + 10 tRNA(His), cytoplasmic + 26 tRNA(Tyr), cytoplasmic + 34 tRNA(Ala), cytoplasmic + 19 tRNA(Asn), cytoplasmic + 15 tRNA(Gln), cytoplasmic + 13 tRNA(Gly), cytoplasmic + 21 tRNA(Lys), cytoplasmic + 28 tRNA(Phe), cytoplasmic + 25 tRNA(Pro), cytoplasmic + 31 tRNA(Ser), cytoplasmic + 26 tRNA(Thr), cytoplasmic + 13 tRNA(Asp), cytoplasmic + KLMA 80379 peptide + 17 s_1583 + 21 s_1591  (cytoplasm)

15715. r_KLMA_80389_peptide_translation
   1131 ATP + 2262 H2O + 1131 GTP + 34 Val-tRNA(Val) + 46 Ile-tRNA(Ile) + 55 Leu-tRNA(Leu) + 8 Trp-tRNA(Trp) + 22 Met-tRNA(Met) + 15 Cys-tRNA(Cys) + 6 His-tRNA(His) + 19 Tyr-tRNA(Tyr) + 43 Ala-tRNA(Ala) + 30 Asn-tRNA(Asn) + 12 Gln-tRNA(Gln) + 43 Gly-tRNA(Gly) + 30 Lys-tRNA(Lys) + 49 Phe-tRNA(Phe) + 18 Pro-tRNA(Pro) + 40 Ser-tRNA(Ser) + 43 Thr-tRNA(Thr) + 16 Asp-tRNA(Asp) + 14 s_0428 + 22 s_0748 => 2262 H+ + 1131 ADP + 2262 phosphate + 1131 GDP + 34 tRNA(Val), cytoplasmic + 46 tRNA(Ile), cytoplasmic + 55 tRNA(Leu), cytoplasmic + 8 tRNA(Trp), cytoplasmic + 22 tRNA(Met), cytoplasmic + 15 tRNA(Cys), cytoplasmic + 6 tRNA(His), cytoplasmic + 19 tRNA(Tyr), cytoplasmic + 43 tRNA(Ala), cytoplasmic + 30 tRNA(Asn), cytoplasmic + 12 tRNA(Gln), cytoplasmic + 43 tRNA(Gly), cytoplasmic + 30 tRNA(Lys), cytoplasmic + 49 tRNA(Phe), cytoplasmic + 18 tRNA(Pro), cytoplasmic + 40 tRNA(Ser), cytoplasmic + 43 tRNA(Thr), cytoplasmic + 16 tRNA(Asp), cytoplasmic + KLMA 80389 peptide + 14 s_1583 + 22 s_1591  (cytoplasm)

15716. r_KLMA_80395_peptide_translation
   849 ATP + 1698 H2O + 849 GTP + 31 Val-tRNA(Val) + 33 Ile-tRNA(Ile) + 43 Leu-tRNA(Leu) + Trp-tRNA(Trp) + 4 Met-tRNA(Met) + 5 Cys-tRNA(Cys) + 10 His-tRNA(His) + 12 Tyr-tRNA(Tyr) + 32 Ala-tRNA(Ala) + 25 Asn-tRNA(Asn) + 17 Gln-tRNA(Gln) + 37 Gly-tRNA(Gly) + 37 Lys-tRNA(Lys) + 18 Phe-tRNA(Phe) + 17 Pro-tRNA(Pro) + 20 Ser-tRNA(Ser) + 19 Thr-tRNA(Thr) + 22 Asp-tRNA(Asp) + 15 s_0428 + 26 s_0748 => 1698 H+ + 849 ADP + 1698 phosphate + 849 GDP + 31 tRNA(Val), cytoplasmic + 33 tRNA(Ile), cytoplasmic + 43 tRNA(Leu), cytoplasmic + tRNA(Trp), cytoplasmic + 4 tRNA(Met), cytoplasmic + 5 tRNA(Cys), cytoplasmic + 10 tRNA(His), cytoplasmic + 12 tRNA(Tyr), cytoplasmic + 32 tRNA(Ala), cytoplasmic + 25 tRNA(Asn), cytoplasmic + 17 tRNA(Gln), cytoplasmic + 37 tRNA(Gly), cytoplasmic + 37 tRNA(Lys), cytoplasmic + 18 tRNA(Phe), cytoplasmic + 17 tRNA(Pro), cytoplasmic + 20 tRNA(Ser), cytoplasmic + 19 tRNA(Thr), cytoplasmic + 22 tRNA(Asp), cytoplasmic + KLMA 80395 peptide + 15 s_1583 + 26 s_1591  (cytoplasm)

15717. r_KLMA_80406_peptide_translation
   767 ATP + 1534 H2O + 767 GTP + 26 Val-tRNA(Val) + 24 Ile-tRNA(Ile) + 40 Leu-tRNA(Leu) + 4 Trp-tRNA(Trp) + 5 Met-tRNA(Met) + 2 Cys-tRNA(Cys) + 15 His-tRNA(His) + 15 Tyr-tRNA(Tyr) + 29 Ala-tRNA(Ala) + 15 Asn-tRNA(Asn) + 14 Gln-tRNA(Gln) + 19 Gly-tRNA(Gly) + 24 Lys-tRNA(Lys) + 17 Phe-tRNA(Phe) + 15 Pro-tRNA(Pro) + 30 Ser-tRNA(Ser) + 23 Thr-tRNA(Thr) + 26 Asp-tRNA(Asp) + 16 s_0428 + 24 s_0748 => 1534 H+ + 767 ADP + 1534 phosphate + 767 GDP + 26 tRNA(Val), cytoplasmic + 24 tRNA(Ile), cytoplasmic + 40 tRNA(Leu), cytoplasmic + 4 tRNA(Trp), cytoplasmic + 5 tRNA(Met), cytoplasmic + 2 tRNA(Cys), cytoplasmic + 15 tRNA(His), cytoplasmic + 15 tRNA(Tyr), cytoplasmic + 29 tRNA(Ala), cytoplasmic + 15 tRNA(Asn), cytoplasmic + 14 tRNA(Gln), cytoplasmic + 19 tRNA(Gly), cytoplasmic + 24 tRNA(Lys), cytoplasmic + 17 tRNA(Phe), cytoplasmic + 15 tRNA(Pro), cytoplasmic + 30 tRNA(Ser), cytoplasmic + 23 tRNA(Thr), cytoplasmic + 26 tRNA(Asp), cytoplasmic + KLMA 80406 peptide + 16 s_1583 + 24 s_1591  (cytoplasm)

15718. r_KLMA_80408_peptide_translation
   511 ATP + 1022 H2O + 511 GTP + 8 Val-tRNA(Val) + 17 Ile-tRNA(Ile) + 24 Leu-tRNA(Leu) + 4 Trp-tRNA(Trp) + 10 Met-tRNA(Met) + 14 Cys-tRNA(Cys) + 3 His-tRNA(His) + 12 Tyr-tRNA(Tyr) + 17 Ala-tRNA(Ala) + 12 Asn-tRNA(Asn) + 14 Gln-tRNA(Gln) + 12 Gly-tRNA(Gly) + 20 Lys-tRNA(Lys) + 5 Phe-tRNA(Phe) + 15 Pro-tRNA(Pro) + 12 Ser-tRNA(Ser) + 12 Thr-tRNA(Thr) + 13 Asp-tRNA(Asp) + 18 s_0428 + 13 s_0748 => 1022 H+ + 511 ADP + 1022 phosphate + 511 GDP + 8 tRNA(Val), cytoplasmic + 17 tRNA(Ile), cytoplasmic + 24 tRNA(Leu), cytoplasmic + 4 tRNA(Trp), cytoplasmic + 10 tRNA(Met), cytoplasmic + 14 tRNA(Cys), cytoplasmic + 3 tRNA(His), cytoplasmic + 12 tRNA(Tyr), cytoplasmic + 17 tRNA(Ala), cytoplasmic + 12 tRNA(Asn), cytoplasmic + 14 tRNA(Gln), cytoplasmic + 12 tRNA(Gly), cytoplasmic + 20 tRNA(Lys), cytoplasmic + 5 tRNA(Phe), cytoplasmic + 15 tRNA(Pro), cytoplasmic + 12 tRNA(Ser), cytoplasmic + 12 tRNA(Thr), cytoplasmic + 13 tRNA(Asp), cytoplasmic + KLMA 80408 peptide + 18 s_1583 + 13 s_1591  (cytoplasm)

15719. r_KLMA_80411_peptide_translation
   1147 ATP + 2294 H2O + 1147 GTP + 40 Val-tRNA(Val) + 29 Ile-tRNA(Ile) + 40 Leu-tRNA(Leu) + 9 Trp-tRNA(Trp) + 23 Met-tRNA(Met) + 4 Cys-tRNA(Cys) + 14 His-tRNA(His) + 27 Tyr-tRNA(Tyr) + 31 Ala-tRNA(Ala) + 41 Asn-tRNA(Asn) + 28 Gln-tRNA(Gln) + 40 Gly-tRNA(Gly) + 19 Lys-tRNA(Lys) + 32 Phe-tRNA(Phe) + 34 Pro-tRNA(Pro) + 55 Ser-tRNA(Ser) + 38 Thr-tRNA(Thr) + 24 Asp-tRNA(Asp) + 21 s_0428 + 24 s_0748 => 2294 H+ + 1147 ADP + 2294 phosphate + 1147 GDP + 40 tRNA(Val), cytoplasmic + 29 tRNA(Ile), cytoplasmic + 40 tRNA(Leu), cytoplasmic + 9 tRNA(Trp), cytoplasmic + 23 tRNA(Met), cytoplasmic + 4 tRNA(Cys), cytoplasmic + 14 tRNA(His), cytoplasmic + 27 tRNA(Tyr), cytoplasmic + 31 tRNA(Ala), cytoplasmic + 41 tRNA(Asn), cytoplasmic + 28 tRNA(Gln), cytoplasmic + 40 tRNA(Gly), cytoplasmic + 19 tRNA(Lys), cytoplasmic + 32 tRNA(Phe), cytoplasmic + 34 tRNA(Pro), cytoplasmic + 55 tRNA(Ser), cytoplasmic + 38 tRNA(Thr), cytoplasmic + 24 tRNA(Asp), cytoplasmic + KLMA 80411 peptide + 21 s_1583 + 24 s_1591  (cytoplasm)

15720. r_KLMA_80412_peptide_translation
   1339 ATP + 2678 H2O + 1339 GTP + 52 Val-tRNA(Val) + 34 Ile-tRNA(Ile) + 52 Leu-tRNA(Leu) + 15 Trp-tRNA(Trp) + 15 Met-tRNA(Met) + 12 Cys-tRNA(Cys) + 8 His-tRNA(His) + 22 Tyr-tRNA(Tyr) + 55 Ala-tRNA(Ala) + 25 Asn-tRNA(Asn) + 21 Gln-tRNA(Gln) + 50 Gly-tRNA(Gly) + 43 Lys-tRNA(Lys) + 23 Phe-tRNA(Phe) + 29 Pro-tRNA(Pro) + 56 Ser-tRNA(Ser) + 46 Thr-tRNA(Thr) + 38 Asp-tRNA(Asp) + 28 s_0428 + 45 s_0748 => 2678 H+ + 1339 ADP + 2678 phosphate + 1339 GDP + 52 tRNA(Val), cytoplasmic + 34 tRNA(Ile), cytoplasmic + 52 tRNA(Leu), cytoplasmic + 15 tRNA(Trp), cytoplasmic + 15 tRNA(Met), cytoplasmic + 12 tRNA(Cys), cytoplasmic + 8 tRNA(His), cytoplasmic + 22 tRNA(Tyr), cytoplasmic + 55 tRNA(Ala), cytoplasmic + 25 tRNA(Asn), cytoplasmic + 21 tRNA(Gln), cytoplasmic + 50 tRNA(Gly), cytoplasmic + 43 tRNA(Lys), cytoplasmic + 23 tRNA(Phe), cytoplasmic + 29 tRNA(Pro), cytoplasmic + 56 tRNA(Ser), cytoplasmic + 46 tRNA(Thr), cytoplasmic + 38 tRNA(Asp), cytoplasmic + KLMA 80412 peptide + 28 s_1583 + 45 s_1591  (cytoplasm)

15721. r_KLMA_80415_peptide_translation
   2669 ATP + 5338 H2O + 2669 GTP + 81 Val-tRNA(Val) + 111 Ile-tRNA(Ile) + 158 Leu-tRNA(Leu) + 19 Trp-tRNA(Trp) + 31 Met-tRNA(Met) + 20 Cys-tRNA(Cys) + 15 His-tRNA(His) + 39 Tyr-tRNA(Tyr) + 95 Ala-tRNA(Ala) + 65 Asn-tRNA(Asn) + 44 Gln-tRNA(Gln) + 65 Gly-tRNA(Gly) + 78 Lys-tRNA(Lys) + 68 Phe-tRNA(Phe) + 36 Pro-tRNA(Pro) + 126 Ser-tRNA(Ser) + 77 Thr-tRNA(Thr) + 66 Asp-tRNA(Asp) + 63 s_0428 + 77 s_0748 => 5338 H+ + 2669 ADP + 5338 phosphate + 2669 GDP + 81 tRNA(Val), cytoplasmic + 111 tRNA(Ile), cytoplasmic + 158 tRNA(Leu), cytoplasmic + 19 tRNA(Trp), cytoplasmic + 31 tRNA(Met), cytoplasmic + 20 tRNA(Cys), cytoplasmic + 15 tRNA(His), cytoplasmic + 39 tRNA(Tyr), cytoplasmic + 95 tRNA(Ala), cytoplasmic + 65 tRNA(Asn), cytoplasmic + 44 tRNA(Gln), cytoplasmic + 65 tRNA(Gly), cytoplasmic + 78 tRNA(Lys), cytoplasmic + 68 tRNA(Phe), cytoplasmic + 36 tRNA(Pro), cytoplasmic + 126 tRNA(Ser), cytoplasmic + 77 tRNA(Thr), cytoplasmic + 66 tRNA(Asp), cytoplasmic + KLMA 80415 peptide + 63 s_1583 + 77 s_1591  (cytoplasm)

15722. r_KLMA_80416_peptide_translation
   1073 ATP + 2146 H2O + 1073 GTP + 44 Val-tRNA(Val) + 60 Ile-tRNA(Ile) + 64 Leu-tRNA(Leu) + 7 Trp-tRNA(Trp) + 10 Met-tRNA(Met) + 10 Cys-tRNA(Cys) + 7 His-tRNA(His) + 22 Tyr-tRNA(Tyr) + 31 Ala-tRNA(Ala) + 26 Asn-tRNA(Asn) + 10 Gln-tRNA(Gln) + 43 Gly-tRNA(Gly) + 21 Lys-tRNA(Lys) + 44 Phe-tRNA(Phe) + 21 Pro-tRNA(Pro) + 45 Ser-tRNA(Ser) + 30 Thr-tRNA(Thr) + 7 Asp-tRNA(Asp) + 10 s_0428 + 24 s_0748 => 2146 H+ + 1073 ADP + 2146 phosphate + 1073 GDP + 44 tRNA(Val), cytoplasmic + 60 tRNA(Ile), cytoplasmic + 64 tRNA(Leu), cytoplasmic + 7 tRNA(Trp), cytoplasmic + 10 tRNA(Met), cytoplasmic + 10 tRNA(Cys), cytoplasmic + 7 tRNA(His), cytoplasmic + 22 tRNA(Tyr), cytoplasmic + 31 tRNA(Ala), cytoplasmic + 26 tRNA(Asn), cytoplasmic + 10 tRNA(Gln), cytoplasmic + 43 tRNA(Gly), cytoplasmic + 21 tRNA(Lys), cytoplasmic + 44 tRNA(Phe), cytoplasmic + 21 tRNA(Pro), cytoplasmic + 45 tRNA(Ser), cytoplasmic + 30 tRNA(Thr), cytoplasmic + 7 tRNA(Asp), cytoplasmic + KLMA 80416 peptide + 10 s_1583 + 24 s_1591  (cytoplasm)

15723. r_KLMA_80427_peptide_translation
   1041 ATP + 2082 H2O + 1041 GTP + 39 Val-tRNA(Val) + 33 Ile-tRNA(Ile) + 46 Leu-tRNA(Leu) + 15 Trp-tRNA(Trp) + 19 Met-tRNA(Met) + 13 Cys-tRNA(Cys) + 8 His-tRNA(His) + 24 Tyr-tRNA(Tyr) + 49 Ala-tRNA(Ala) + 25 Asn-tRNA(Asn) + 7 Gln-tRNA(Gln) + 50 Gly-tRNA(Gly) + 16 Lys-tRNA(Lys) + 37 Phe-tRNA(Phe) + 17 Pro-tRNA(Pro) + 43 Ser-tRNA(Ser) + 30 Thr-tRNA(Thr) + 14 Asp-tRNA(Asp) + 16 s_0428 + 19 s_0748 => 2082 H+ + 1041 ADP + 2082 phosphate + 1041 GDP + 39 tRNA(Val), cytoplasmic + 33 tRNA(Ile), cytoplasmic + 46 tRNA(Leu), cytoplasmic + 15 tRNA(Trp), cytoplasmic + 19 tRNA(Met), cytoplasmic + 13 tRNA(Cys), cytoplasmic + 8 tRNA(His), cytoplasmic + 24 tRNA(Tyr), cytoplasmic + 49 tRNA(Ala), cytoplasmic + 25 tRNA(Asn), cytoplasmic + 7 tRNA(Gln), cytoplasmic + 50 tRNA(Gly), cytoplasmic + 16 tRNA(Lys), cytoplasmic + 37 tRNA(Phe), cytoplasmic + 17 tRNA(Pro), cytoplasmic + 43 tRNA(Ser), cytoplasmic + 30 tRNA(Thr), cytoplasmic + 14 tRNA(Asp), cytoplasmic + KLMA 80427 peptide + 16 s_1583 + 19 s_1591  (cytoplasm)

15724. r_KLMA_90002_peptide_translation
   497 ATP + 994 H2O + 497 GTP + 20 Val-tRNA(Val) + 28 Ile-tRNA(Ile) + 26 Leu-tRNA(Leu) + 5 Trp-tRNA(Trp) + 7 Met-tRNA(Met) + 3 Cys-tRNA(Cys) + 5 His-tRNA(His) + 13 Tyr-tRNA(Tyr) + 14 Ala-tRNA(Ala) + 9 Asn-tRNA(Asn) + 10 Gln-tRNA(Gln) + 12 Gly-tRNA(Gly) + 7 Lys-tRNA(Lys) + 14 Phe-tRNA(Phe) + 13 Pro-tRNA(Pro) + 16 Ser-tRNA(Ser) + 12 Thr-tRNA(Thr) + 14 Asp-tRNA(Asp) + 5 s_0428 + 15 s_0748 => 994 H+ + 497 ADP + 994 phosphate + 497 GDP + 20 tRNA(Val), cytoplasmic + 28 tRNA(Ile), cytoplasmic + 26 tRNA(Leu), cytoplasmic + 5 tRNA(Trp), cytoplasmic + 7 tRNA(Met), cytoplasmic + 3 tRNA(Cys), cytoplasmic + 5 tRNA(His), cytoplasmic + 13 tRNA(Tyr), cytoplasmic + 14 tRNA(Ala), cytoplasmic + 9 tRNA(Asn), cytoplasmic + 10 tRNA(Gln), cytoplasmic + 12 tRNA(Gly), cytoplasmic + 7 tRNA(Lys), cytoplasmic + 14 tRNA(Phe), cytoplasmic + 13 tRNA(Pro), cytoplasmic + 16 tRNA(Ser), cytoplasmic + 12 tRNA(Thr), cytoplasmic + 14 tRNA(Asp), cytoplasmic + KLMA 90002 peptide + 5 s_1583 + 15 s_1591  (cytoplasm)

15725. r_KLMA_90003_peptide_translation
   771 ATP + 1542 H2O + 771 GTP + 35 Val-tRNA(Val) + 39 Ile-tRNA(Ile) + 44 Leu-tRNA(Leu) + 8 Trp-tRNA(Trp) + 13 Met-tRNA(Met) + 5 Cys-tRNA(Cys) + 13 His-tRNA(His) + 19 Tyr-tRNA(Tyr) + 21 Ala-tRNA(Ala) + 19 Asn-tRNA(Asn) + 7 Gln-tRNA(Gln) + 30 Gly-tRNA(Gly) + 7 Lys-tRNA(Lys) + 38 Phe-tRNA(Phe) + 19 Pro-tRNA(Pro) + 27 Ser-tRNA(Ser) + 16 Thr-tRNA(Thr) + 8 Asp-tRNA(Asp) + 11 s_0428 + 6 s_0748 => 1542 H+ + 771 ADP + 1542 phosphate + 771 GDP + 35 tRNA(Val), cytoplasmic + 39 tRNA(Ile), cytoplasmic + 44 tRNA(Leu), cytoplasmic + 8 tRNA(Trp), cytoplasmic + 13 tRNA(Met), cytoplasmic + 5 tRNA(Cys), cytoplasmic + 13 tRNA(His), cytoplasmic + 19 tRNA(Tyr), cytoplasmic + 21 tRNA(Ala), cytoplasmic + 19 tRNA(Asn), cytoplasmic + 7 tRNA(Gln), cytoplasmic + 30 tRNA(Gly), cytoplasmic + 7 tRNA(Lys), cytoplasmic + 38 tRNA(Phe), cytoplasmic + 19 tRNA(Pro), cytoplasmic + 27 tRNA(Ser), cytoplasmic + 16 tRNA(Thr), cytoplasmic + 8 tRNA(Asp), cytoplasmic + KLMA 90003 peptide + 11 s_1583 + 6 s_1591  (cytoplasm)

15726. r_KLMA_90009_peptide_translation
   99 ATP + 198 H2O + 99 GTP + 5 Val-tRNA(Val) + 3 Ile-tRNA(Ile) + 12 Leu-tRNA(Leu) + 2 Met-tRNA(Met) + 4 Tyr-tRNA(Tyr) + 2 Ala-tRNA(Ala) + Asn-tRNA(Asn) + 4 Gln-tRNA(Gln) + Gly-tRNA(Gly) + Lys-tRNA(Lys) + 6 Phe-tRNA(Phe) + 3 Pro-tRNA(Pro) + 2 Ser-tRNA(Ser) + Thr-tRNA(Thr) + 2 s_0428 => 198 H+ + 99 ADP + 198 phosphate + 99 GDP + 5 tRNA(Val), cytoplasmic + 3 tRNA(Ile), cytoplasmic + 12 tRNA(Leu), cytoplasmic + 2 tRNA(Met), cytoplasmic + 4 tRNA(Tyr), cytoplasmic + 2 tRNA(Ala), cytoplasmic + tRNA(Asn), cytoplasmic + 4 tRNA(Gln), cytoplasmic + tRNA(Gly), cytoplasmic + tRNA(Lys), cytoplasmic + 6 tRNA(Phe), cytoplasmic + 3 tRNA(Pro), cytoplasmic + 2 tRNA(Ser), cytoplasmic + tRNA(Thr), cytoplasmic + KLMA 90009 peptide + 2 s_1583  (cytoplasm)

15727. r_KLMA_90010_peptide_translation
   515 ATP + 1030 H2O + 515 GTP + 20 Val-tRNA(Val) + 30 Ile-tRNA(Ile) + 46 Leu-tRNA(Leu) + 5 Trp-tRNA(Trp) + 6 Met-tRNA(Met) + 4 His-tRNA(His) + 9 Tyr-tRNA(Tyr) + 11 Ala-tRNA(Ala) + 10 Asn-tRNA(Asn) + 4 Gln-tRNA(Gln) + 19 Gly-tRNA(Gly) + 6 Lys-tRNA(Lys) + 26 Phe-tRNA(Phe) + 9 Pro-tRNA(Pro) + 25 Ser-tRNA(Ser) + 16 Thr-tRNA(Thr) + 4 Asp-tRNA(Asp) + 3 s_0428 + 4 s_0748 => 1030 H+ + 515 ADP + 1030 phosphate + 515 GDP + 20 tRNA(Val), cytoplasmic + 30 tRNA(Ile), cytoplasmic + 46 tRNA(Leu), cytoplasmic + 5 tRNA(Trp), cytoplasmic + 6 tRNA(Met), cytoplasmic + 4 tRNA(His), cytoplasmic + 9 tRNA(Tyr), cytoplasmic + 11 tRNA(Ala), cytoplasmic + 10 tRNA(Asn), cytoplasmic + 4 tRNA(Gln), cytoplasmic + 19 tRNA(Gly), cytoplasmic + 6 tRNA(Lys), cytoplasmic + 26 tRNA(Phe), cytoplasmic + 9 tRNA(Pro), cytoplasmic + 25 tRNA(Ser), cytoplasmic + 16 tRNA(Thr), cytoplasmic + 4 tRNA(Asp), cytoplasmic + KLMA 90010 peptide + 3 s_1583 + 4 s_1591  (cytoplasm)

15728. r_KLMA_90011_peptide_translation
   541 ATP + 1082 H2O + 541 GTP + 22 Val-tRNA(Val) + 25 Ile-tRNA(Ile) + 35 Leu-tRNA(Leu) + 9 Trp-tRNA(Trp) + 10 Met-tRNA(Met) + Cys-tRNA(Cys) + 15 His-tRNA(His) + 17 Tyr-tRNA(Tyr) + 20 Ala-tRNA(Ala) + 6 Asn-tRNA(Asn) + 5 Gln-tRNA(Gln) + 20 Gly-tRNA(Gly) + 3 Lys-tRNA(Lys) + 17 Phe-tRNA(Phe) + 9 Pro-tRNA(Pro) + 16 Ser-tRNA(Ser) + 23 Thr-tRNA(Thr) + 5 Asp-tRNA(Asp) + 6 s_0428 + 6 s_0748 => 1082 H+ + 541 ADP + 1082 phosphate + 541 GDP + 22 tRNA(Val), cytoplasmic + 25 tRNA(Ile), cytoplasmic + 35 tRNA(Leu), cytoplasmic + 9 tRNA(Trp), cytoplasmic + 10 tRNA(Met), cytoplasmic + tRNA(Cys), cytoplasmic + 15 tRNA(His), cytoplasmic + 17 tRNA(Tyr), cytoplasmic + 20 tRNA(Ala), cytoplasmic + 6 tRNA(Asn), cytoplasmic + 5 tRNA(Gln), cytoplasmic + 20 tRNA(Gly), cytoplasmic + 3 tRNA(Lys), cytoplasmic + 17 tRNA(Phe), cytoplasmic + 9 tRNA(Pro), cytoplasmic + 16 tRNA(Ser), cytoplasmic + 23 tRNA(Thr), cytoplasmic + 5 tRNA(Asp), cytoplasmic + KLMA 90011 peptide + 6 s_1583 + 6 s_1591  (cytoplasm)

15729. r_KLMA_90012_peptide_translation
   153 ATP + 306 H2O + 153 GTP + 4 Val-tRNA(Val) + 9 Ile-tRNA(Ile) + 14 Leu-tRNA(Leu) + 3 Met-tRNA(Met) + Cys-tRNA(Cys) + 2 Tyr-tRNA(Tyr) + 10 Ala-tRNA(Ala) + Asn-tRNA(Asn) + 2 Gln-tRNA(Gln) + 9 Gly-tRNA(Gly) + 2 Lys-tRNA(Lys) + 5 Phe-tRNA(Phe) + 2 Pro-tRNA(Pro) + 6 Ser-tRNA(Ser) + 3 Thr-tRNA(Thr) + Asp-tRNA(Asp) + s_0428 + s_0748 => 306 H+ + 153 ADP + 306 phosphate + 153 GDP + 4 tRNA(Val), cytoplasmic + 9 tRNA(Ile), cytoplasmic + 14 tRNA(Leu), cytoplasmic + 3 tRNA(Met), cytoplasmic + tRNA(Cys), cytoplasmic + 2 tRNA(Tyr), cytoplasmic + 10 tRNA(Ala), cytoplasmic + tRNA(Asn), cytoplasmic + 2 tRNA(Gln), cytoplasmic + 9 tRNA(Gly), cytoplasmic + 2 tRNA(Lys), cytoplasmic + 5 tRNA(Phe), cytoplasmic + 2 tRNA(Pro), cytoplasmic + 6 tRNA(Ser), cytoplasmic + 3 tRNA(Thr), cytoplasmic + tRNA(Asp), cytoplasmic + KLMA 90012 peptide + s_1583 + s_1591  (cytoplasm)

15730. sec_Sgt2_Get4_Get5_complex_formation
   KLMA 80036 folding + KLMA 40185 folding + KLMA 10400 folding => sec Sgt2 Get4 Get5 complex  (cytoplasm)

15731. sec_Get3_complex_formation
   KLMA 20650 folding => sec Get3 complex  (cytoplasm)

15732. sec_OSTC_complex_formation
   KLMA_30378_folding [cell envelope] + KLMA_20114_folding [endoplasmic reticulum membrane] + KLMA_80229_folding [endoplasmic reticulum membrane] + KLMA_80204_folding [endoplasmic reticulum membrane] + KLMA_40592_folding [endoplasmic reticulum membrane] + KLMA_50390_folding [endoplasmic reticulum membrane] + 2 KLMA_20382_folding [endoplasmic reticulum membrane] + KLMA 50598 folding [cytoplasm] => sec_OSTC_complex [endoplasmic reticulum membrane]

15733. KLMA_10049 signal peptide recognition
   KLMA 10049 peptide => KLMA 10049 translocate 1  (cytoplasm)

15734. KLMA_10049 signal peptide recognition
   KLMA 10049 translocate 1 => KLMA 10049 translocate 2  (cytoplasm)

15735. Biding of KLMA_10049-SRPC-SRC to the translocator SEC61C SRCPC and SRC dissociation
   2 H2O + 2 GTP + KLMA 10049 translocate 2 => H+ + 2 phosphate + 2 GDP + KLMA 10049 translocate 3  (cytoplasm)

15736. Biding of KLMA_10049-SRPC-SRC to the translocator SEC61C alternative SRCPC and SRC dissociation
   2 H2O + 2 GTP + KLMA 10049 translocate 2 => H+ + 2 phosphate + 2 GDP + KLMA 10049 translocate 3  (cytoplasm)

15737. KLMA_10094 signal peptide recognition
   KLMA 10094 peptide => KLMA 10094 translocate 1  (cytoplasm)

15738. KLMA_10094 signal peptide recognition
   KLMA 10094 translocate 1 => KLMA 10094 translocate 2  (cytoplasm)

15739. Biding of KLMA_10094-SRPC-SRC to the translocator SEC61C SRCPC and SRC dissociation
   2 H2O + 2 GTP + KLMA 10094 translocate 2 => H+ + 2 phosphate + 2 GDP + KLMA 10094 translocate 3  (cytoplasm)

15740. Biding of KLMA_10094-SRPC-SRC to the translocator SEC61C alternative SRCPC and SRC dissociation
   2 H2O + 2 GTP + KLMA 10094 translocate 2 => H+ + 2 phosphate + 2 GDP + KLMA 10094 translocate 3  (cytoplasm)

15741. KLMA_10112 folding into c
   KLMA 10112 peptide => KLMA 10112 folding  (cytoplasm)

15742. KLMA_10112 Misfolding
   KLMA 10112 folding => KLMA 10112 misfolding  (cytoplasm)

15743. KLMA_10112 Misfolding
   KLMA 10112 misfolding => KLMA 10112 subunit  (cytoplasm)

15744. r_KLMA_10112_subunit_degradation
   452 ATP + 452 H2O + KLMA 10112 subunit => 452 H+ + 452 ADP + 452 phosphate + 25 L-glycine + 26 L-serine + 26 L-glutamate + 17 L-glutamine + 19 L-aspartate + 15 L-alanine + 20 L-asparagine + 11 L-arginine + 12 L-threonine + 2 L-cysteine + L-tryptophan + 11 L-methionine + 29 L-leucine + 21 L-valine + 22 L-isoleucine + 34 L-lysine + 26 L-proline + 2 L-histidine + 19 L-phenylalanine + 11 L-tyrosine  (cytoplasm)

15745. KLMA_10371 signal peptide recognition
   KLMA 10371 peptide => KLMA 10371 translocate 1  (cytoplasm)

15746. KLMA_10371 signal peptide recognition
   KLMA 10371 translocate 1 => KLMA 10371 translocate 2  (cytoplasm)

15747. Biding of KLMA_10371-SRPC-SRC to the translocator SEC61C SRCPC and SRC dissociation
   2 H2O + 2 GTP + KLMA 10371 translocate 2 => H+ + 2 phosphate + 2 GDP + KLMA 10371 translocate 3  (cytoplasm)

15748. Biding of KLMA_10371-SRPC-SRC to the translocator SEC61C alternative SRCPC and SRC dissociation
   2 H2O + 2 GTP + KLMA 10371 translocate 2 => H+ + 2 phosphate + 2 GDP + KLMA 10371 translocate 3  (cytoplasm)

15749. KLMA_10400 folding into c
   KLMA 10400 peptide => KLMA 10400 folding  (cytoplasm)

15750. KLMA_10400 Misfolding
   KLMA 10400 folding => KLMA 10400 misfolding  (cytoplasm)

15751. KLMA_10400 Misfolding
   KLMA 10400 misfolding => KLMA 10400 subunit  (cytoplasm)

15752. r_KLMA_10400_subunit_degradation
   279 ATP + 279 H2O + KLMA 10400 subunit => 279 H+ + 279 ADP + 279 phosphate + 6 L-glycine + 14 L-serine + 17 L-glutamate + 8 L-glutamine + 13 L-aspartate + 25 L-alanine + 6 L-asparagine + 6 L-arginine + 13 L-threonine + 2 L-tryptophan + 4 L-methionine + 25 L-leucine + 16 L-valine + 11 L-isoleucine + 21 L-lysine + 18 L-proline + 2 L-histidine + 6 L-phenylalanine + 3 L-tyrosine  (cytoplasm)

15753. KLMA_10441 signal peptide recognition
   KLMA 10441 peptide => KLMA 10441 translocate 1  (cytoplasm)

15754. KLMA_10441 signal peptide recognition
   KLMA 10441 translocate 1 => KLMA 10441 translocate 2  (cytoplasm)

15755. Biding of KLMA_10441-SRPC-SRC to the translocator SEC61C SRCPC and SRC dissociation
   2 H2O + 2 GTP + KLMA 10441 translocate 2 => H+ + 2 phosphate + 2 GDP + KLMA 10441 translocate 3  (cytoplasm)

15756. Biding of KLMA_10441-SRPC-SRC to the translocator SEC61C alternative SRCPC and SRC dissociation
   2 H2O + 2 GTP + KLMA 10441 translocate 2 => H+ + 2 phosphate + 2 GDP + KLMA 10441 translocate 3  (cytoplasm)

15757. KLMA_10448 signal peptide recognition
   KLMA 10448 peptide => KLMA 10448 translocate 1  (cytoplasm)

15758. KLMA_10448 signal peptide recognition
   KLMA 10448 translocate 1 => KLMA 10448 translocate 2  (cytoplasm)

15759. Biding of KLMA_10448-SRPC-SRC to the translocator SEC61C SRCPC and SRC dissociation
   2 H2O + 2 GTP + KLMA 10448 translocate 2 => H+ + 2 phosphate + 2 GDP + KLMA 10448 translocate 3  (cytoplasm)

15760. Biding of KLMA_10448-SRPC-SRC to the translocator SEC61C alternative SRCPC and SRC dissociation
   2 H2O + 2 GTP + KLMA 10448 translocate 2 => H+ + 2 phosphate + 2 GDP + KLMA 10448 translocate 3  (cytoplasm)

15761. KLMA_10478 signal peptide recognition
   KLMA 10478 peptide => KLMA 10478 translocate 1  (cytoplasm)

15762. KLMA_10478 signal peptide recognition
   KLMA 10478 translocate 1 => KLMA 10478 translocate 2  (cytoplasm)

15763. Biding of KLMA_10478-SRPC-SRC to the translocator SEC61C SRCPC and SRC dissociation
   2 H2O + 2 GTP + KLMA 10478 translocate 2 => H+ + 2 phosphate + 2 GDP + KLMA 10478 translocate 3  (cytoplasm)

15764. Biding of KLMA_10478-SRPC-SRC to the translocator SEC61C alternative SRCPC and SRC dissociation
   2 H2O + 2 GTP + KLMA 10478 translocate 2 => H+ + 2 phosphate + 2 GDP + KLMA 10478 translocate 3  (cytoplasm)

15765. KLMA_10480 folding into c
   KLMA 10480 peptide => KLMA 10480 folding  (cytoplasm)

15766. KLMA_10480 Misfolding
   KLMA 10480 folding => KLMA 10480 misfolding  (cytoplasm)

15767. KLMA_10480 Misfolding
   KLMA 10480 misfolding => KLMA 10480 subunit  (cytoplasm)

15768. r_KLMA_10480_subunit_degradation
   1082 ATP + 1082 H2O + KLMA 10480 subunit => 1082 H+ + 1082 ADP + 1082 phosphate + 15 L-glycine + 95 L-serine + 68 L-glutamate + 28 L-glutamine + 73 L-aspartate + 58 L-alanine + 42 L-asparagine + 39 L-arginine + 33 L-threonine + 10 L-cysteine + 5 L-tryptophan + 13 L-methionine + 90 L-leucine + 54 L-valine + 56 L-isoleucine + 49 L-lysine + 34 L-proline + 15 L-histidine + 34 L-phenylalanine + 23 L-tyrosine  (cytoplasm)

15769. KLMA_10548 signal peptide recognition
   KLMA 10548 peptide => KLMA 10548 translocate 1  (cytoplasm)

15770. KLMA_10548 signal peptide recognition
   KLMA 10548 translocate 1 => KLMA 10548 translocate 2  (cytoplasm)

15771. Biding of KLMA_10548-SRPC-SRC to the translocator SEC61C SRCPC and SRC dissociation
   2 H2O + 2 GTP + KLMA 10548 translocate 2 => H+ + 2 phosphate + 2 GDP + KLMA 10548 translocate 3  (cytoplasm)

15772. Biding of KLMA_10548-SRPC-SRC to the translocator SEC61C alternative SRCPC and SRC dissociation
   2 H2O + 2 GTP + KLMA 10548 translocate 2 => H+ + 2 phosphate + 2 GDP + KLMA 10548 translocate 3  (cytoplasm)

15773. KLMA_10585 folding into c
   KLMA 10585 peptide => KLMA 10585 folding  (cytoplasm)

15774. KLMA_10585 Misfolding
   KLMA 10585 folding => KLMA 10585 misfolding  (cytoplasm)

15775. KLMA_10585 Misfolding
   KLMA 10585 misfolding => KLMA 10585 subunit  (cytoplasm)

15776. r_KLMA_10585_subunit_degradation
   503 ATP + 503 H2O + KLMA 10585 subunit => 503 H+ + 503 ADP + 503 phosphate + 50 L-glycine + 41 L-serine + 16 L-glutamate + 27 L-glutamine + 19 L-aspartate + 52 L-alanine + 25 L-asparagine + 15 L-arginine + 17 L-threonine + L-tryptophan + 17 L-methionine + 24 L-leucine + 14 L-valine + 11 L-isoleucine + 8 L-lysine + 25 L-proline + 4 L-histidine + 18 L-phenylalanine + 4 L-tyrosine  (cytoplasm)

15777. KLMA_10588 folding into c
   KLMA 10588 peptide => KLMA 10588 folding  (cytoplasm)

15778. KLMA_10588 Misfolding
   KLMA 10588 folding => KLMA 10588 misfolding  (cytoplasm)

15779. KLMA_10588 Misfolding
   KLMA 10588 misfolding => KLMA 10588 subunit  (cytoplasm)

15780. r_KLMA_10588_subunit_degradation
   357 ATP + 357 H2O + KLMA 10588 subunit => 357 H+ + 357 ADP + 357 phosphate + 19 L-glycine + 19 L-serine + 20 L-glutamate + 16 L-glutamine + 17 L-aspartate + 20 L-alanine + 7 L-asparagine + 14 L-arginine + 10 L-threonine + 2 L-cysteine + 9 L-methionine + 20 L-leucine + 18 L-valine + 16 L-isoleucine + 23 L-lysine + 24 L-proline + 7 L-histidine + 10 L-phenylalanine + 5 L-tyrosine  (cytoplasm)

15781. KLMA_10618 signal peptide recognition
   KLMA 10618 peptide => KLMA 10618 translocate 1  (cytoplasm)

15782. KLMA_10618 signal peptide recognition
   KLMA 10618 translocate 1 => KLMA 10618 translocate 2  (cytoplasm)

15783. Biding of KLMA_10618-SRPC-SRC to the translocator SEC61C SRCPC and SRC dissociation
   2 H2O + 2 GTP + KLMA 10618 translocate 2 => H+ + 2 phosphate + 2 GDP + KLMA 10618 translocate 3  (cytoplasm)

15784. Biding of KLMA_10618-SRPC-SRC to the translocator SEC61C alternative SRCPC and SRC dissociation
   2 H2O + 2 GTP + KLMA 10618 translocate 2 => H+ + 2 phosphate + 2 GDP + KLMA 10618 translocate 3  (cytoplasm)

15785. KLMA_10729 folding into c
   KLMA 10729 peptide => KLMA 10729 folding  (cytoplasm)

15786. KLMA_10729 Misfolding
   KLMA 10729 folding => KLMA 10729 misfolding  (cytoplasm)

15787. KLMA_10729 Misfolding
   KLMA 10729 misfolding => KLMA 10729 subunit  (cytoplasm)

15788. r_KLMA_10729_subunit_degradation
   1790 ATP + 1790 H2O + KLMA 10729 subunit => 1790 H+ + 1790 ADP + 1790 phosphate + 50 L-glycine + 124 L-serine + 90 L-glutamate + 54 L-glutamine + 108 L-aspartate + 72 L-alanine + 81 L-asparagine + 40 L-arginine + 64 L-threonine + 19 L-cysteine + 9 L-tryptophan + 19 L-methionine + 177 L-leucine + 88 L-valine + 114 L-isoleucine + 95 L-lysine + 50 L-proline + 24 L-histidine + 63 L-phenylalanine + 37 L-tyrosine  (cytoplasm)

15789. KLMA_10751 signal peptide recognition
   KLMA 10751 peptide => KLMA 10751 translocate 1  (cytoplasm)

15790. KLMA_10751 signal peptide recognition
   KLMA 10751 translocate 1 => KLMA 10751 translocate 2  (cytoplasm)

15791. Biding of KLMA_10751-SRPC-SRC to the translocator SEC61C SRCPC and SRC dissociation
   2 H2O + 2 GTP + KLMA 10751 translocate 2 => H+ + 2 phosphate + 2 GDP + KLMA 10751 translocate 3  (cytoplasm)

15792. Biding of KLMA_10751-SRPC-SRC to the translocator SEC61C alternative SRCPC and SRC dissociation
   2 H2O + 2 GTP + KLMA 10751 translocate 2 => H+ + 2 phosphate + 2 GDP + KLMA 10751 translocate 3  (cytoplasm)

15793. KLMA_10779_Post_translation_PSTA_sec_RAC_complex
   KLMA 10779 peptide => KLMA 10779 translocate 1  (cytoplasm)

15794. KLMA_10779_Post_translation_PSTA_sec_Ssa1_Ydj1_Snl1_complex
   ATP + H2O + KLMA 10779 translocate 1 => H+ + ADP + phosphate + KLMA 10779 translocate 2  (cytoplasm)

15795. KLMA_10779_Post_translation_PSTA_sec_SEC61SEC63C_complex
   KLMA 10779 translocate 2 => KLMA 10779 translocate 3  (cytoplasm)

15796. KLMA_10793_Post_translation_PSTA_sec_RAC_complex
   KLMA 10793 peptide => KLMA 10793 translocate 1  (cytoplasm)

15797. KLMA_10793_Post_translation_PSTA_sec_Ssa1_Ydj1_Snl1_complex
   ATP + H2O + KLMA 10793 translocate 1 => H+ + ADP + phosphate + KLMA 10793 translocate 2  (cytoplasm)

15798. KLMA_10793_Post_translation_PSTA_sec_SEC61SEC63C_complex
   KLMA 10793 translocate 2 => KLMA 10793 translocate 3  (cytoplasm)

15799. KLMA_10796 folding into c
   KLMA 10796 peptide => KLMA 10796 folding  (cytoplasm)

15800. KLMA_10796 Misfolding
   KLMA 10796 folding => KLMA 10796 misfolding  (cytoplasm)

15801. KLMA_10796 Misfolding
   KLMA 10796 misfolding => KLMA 10796 subunit  (cytoplasm)

15802. r_KLMA_10796_subunit_degradation
   460 ATP + 460 H2O + KLMA 10796 subunit => 460 H+ + 460 ADP + 460 phosphate + 17 L-glycine + 28 L-serine + 29 L-glutamate + 15 L-glutamine + 27 L-aspartate + 14 L-alanine + 23 L-asparagine + 22 L-arginine + 17 L-threonine + 12 L-cysteine + 10 L-tryptophan + 6 L-methionine + 36 L-leucine + 13 L-valine + 14 L-isoleucine + 25 L-lysine + 7 L-proline + 5 L-histidine + 15 L-phenylalanine + 20 L-tyrosine  (cytoplasm)

15803. KLMA_10812 folding into c
   KLMA 10812 peptide => KLMA 10812 folding  (cytoplasm)

15804. KLMA_10812 Misfolding
   KLMA 10812 folding => KLMA 10812 misfolding  (cytoplasm)

15805. KLMA_10812 Misfolding
   KLMA 10812 misfolding => KLMA 10812 subunit  (cytoplasm)

15806. r_KLMA_10812_subunit_degradation
   774 ATP + 774 H2O + KLMA 10812 subunit => 774 H+ + 774 ADP + 774 phosphate + 37 L-glycine + 57 L-serine + 41 L-glutamate + 33 L-glutamine + 29 L-aspartate + 33 L-alanine + 27 L-asparagine + 22 L-arginine + 42 L-threonine + 9 L-cysteine + 8 L-tryptophan + 15 L-methionine + 55 L-leucine + 35 L-valine + 29 L-isoleucine + 33 L-lysine + 26 L-proline + 25 L-histidine + 22 L-phenylalanine + 19 L-tyrosine  (cytoplasm)

15807. KLMA_20068 signal peptide recognition
   KLMA 20068 peptide => KLMA 20068 translocate 1  (cytoplasm)

15808. KLMA_20068 signal peptide recognition
   KLMA 20068 translocate 1 => KLMA 20068 translocate 2  (cytoplasm)

15809. Biding of KLMA_20068-SRPC-SRC to the translocator SEC61C SRCPC and SRC dissociation
   2 H2O + 2 GTP + KLMA 20068 translocate 2 => H+ + 2 phosphate + 2 GDP + KLMA 20068 translocate 3  (cytoplasm)

15810. Biding of KLMA_20068-SRPC-SRC to the translocator SEC61C alternative SRCPC and SRC dissociation
   2 H2O + 2 GTP + KLMA 20068 translocate 2 => H+ + 2 phosphate + 2 GDP + KLMA 20068 translocate 3  (cytoplasm)

15811. KLMA_20078 folding into c
   KLMA 20078 peptide => KLMA 20078 folding  (cytoplasm)

15812. KLMA_20078 Misfolding
   KLMA 20078 folding => KLMA 20078 misfolding  (cytoplasm)

15813. KLMA_20078 Misfolding
   KLMA 20078 misfolding => KLMA 20078 subunit  (cytoplasm)

15814. r_KLMA_20078_subunit_degradation
   936 ATP + 936 H2O + KLMA 20078 subunit => 936 H+ + 936 ADP + 936 phosphate + 21 L-glycine + 79 L-serine + 44 L-glutamate + 46 L-glutamine + 44 L-aspartate + 39 L-alanine + 44 L-asparagine + 44 L-arginine + 46 L-threonine + 5 L-cysteine + 4 L-tryptophan + 24 L-methionine + 81 L-leucine + 40 L-valine + 36 L-isoleucine + 54 L-lysine + 23 L-proline + 12 L-histidine + 24 L-phenylalanine + 11 L-tyrosine  (cytoplasm)

15815. KLMA_20081 folding into c
   KLMA 20081 peptide => KLMA 20081 folding  (cytoplasm)

15816. KLMA_20081 Misfolding
   KLMA 20081 folding => KLMA 20081 misfolding  (cytoplasm)

15817. KLMA_20081 Misfolding
   KLMA 20081 misfolding => KLMA 20081 subunit  (cytoplasm)

15818. r_KLMA_20081_subunit_degradation
   1279 ATP + 1279 H2O + KLMA 20081 subunit => 1279 H+ + 1279 ADP + 1279 phosphate + 33 L-glycine + 90 L-serine + 71 L-glutamate + 40 L-glutamine + 63 L-aspartate + 58 L-alanine + 62 L-asparagine + 34 L-arginine + 69 L-threonine + 6 L-cysteine + 9 L-tryptophan + 24 L-methionine + 120 L-leucine + 51 L-valine + 59 L-isoleucine + 74 L-lysine + 19 L-proline + 23 L-histidine + 55 L-phenylalanine + 25 L-tyrosine  (cytoplasm)

15819. KLMA_20264 folding into c
   KLMA 20264 peptide => KLMA 20264 folding  (cytoplasm)

15820. KLMA_20264 Misfolding
   KLMA 20264 folding => KLMA 20264 misfolding  (cytoplasm)

15821. KLMA_20264 Misfolding
   KLMA 20264 misfolding => KLMA 20264 subunit  (cytoplasm)

15822. r_KLMA_20264_subunit_degradation
   2150 ATP + 2150 H2O + KLMA 20264 subunit => 2150 H+ + 2150 ADP + 2150 phosphate + 62 L-glycine + 105 L-serine + 123 L-glutamate + 71 L-glutamine + 98 L-aspartate + 127 L-alanine + 114 L-asparagine + 52 L-arginine + 83 L-threonine + 12 L-cysteine + 13 L-tryptophan + 16 L-methionine + 196 L-leucine + 120 L-valine + 122 L-isoleucine + 115 L-lysine + 55 L-proline + 28 L-histidine + 73 L-phenylalanine + 70 L-tyrosine  (cytoplasm)

15823. KLMA_20353 signal peptide recognition
   KLMA 20353 peptide => KLMA 20353 translocate 1  (cytoplasm)

15824. KLMA_20353 signal peptide recognition
   KLMA 20353 translocate 1 => KLMA 20353 translocate 2  (cytoplasm)

15825. Biding of KLMA_20353-SRPC-SRC to the translocator SEC61C SRCPC and SRC dissociation
   2 H2O + 2 GTP + KLMA 20353 translocate 2 => H+ + 2 phosphate + 2 GDP + KLMA 20353 translocate 3  (cytoplasm)

15826. Biding of KLMA_20353-SRPC-SRC to the translocator SEC61C alternative SRCPC and SRC dissociation
   2 H2O + 2 GTP + KLMA 20353 translocate 2 => H+ + 2 phosphate + 2 GDP + KLMA 20353 translocate 3  (cytoplasm)

15827. KLMA_20382 signal peptide recognition
   KLMA 20382 peptide => KLMA 20382 translocate 1  (cytoplasm)

15828. KLMA_20382 signal peptide recognition
   KLMA 20382 translocate 1 => KLMA 20382 translocate 2  (cytoplasm)

15829. Biding of KLMA_20382-SRPC-SRC to the translocator SEC61C SRCPC and SRC dissociation
   2 H2O + 2 GTP + KLMA 20382 translocate 2 => H+ + 2 phosphate + 2 GDP + KLMA 20382 translocate 3  (cytoplasm)

15830. Biding of KLMA_20382-SRPC-SRC to the translocator SEC61C alternative SRCPC and SRC dissociation
   2 H2O + 2 GTP + KLMA 20382 translocate 2 => H+ + 2 phosphate + 2 GDP + KLMA 20382 translocate 3  (cytoplasm)

15831. KLMA_20391 folding into c
   KLMA 20391 peptide => KLMA 20391 folding  (cytoplasm)

15832. KLMA_20391 Misfolding
   KLMA 20391 folding => KLMA 20391 misfolding  (cytoplasm)

15833. KLMA_20391 Misfolding
   KLMA 20391 misfolding => KLMA 20391 subunit  (cytoplasm)